A KEGG organism pathway
Organism: Brevundimonas sp. DS20 (Prokaryotes > Bacteria > Alphaproteobacteria > Brevundimonas)
Derived from the reference map by orthology, which does not show that the pathway is active here.

## Reactions
* 5-Oxopentanoate <=> Glutarate. 5-Oxopentanoate + NAD+ + H2O <=> Glutarate + NADH + H+ (R02401, EC 1.2.1.20). Catalysed by succinate-semialdehyde dehydrogenase / glutarate-semialdehyde dehydrogenase: gabD (JL11_01100).
* Crotonoyl-CoA => (S)-3-Hydroxybutanoyl-CoA. (S)-3-Hydroxybutanoyl-CoA <=> Crotonoyl-CoA + H2O (R03026, EC 4.2.1.17). Catalysed by 3-hydroxyacyl-CoA dehydrogenase / enoyl-CoA hydratase / 3-hydroxybutyryl-CoA epimerase: JL11_01280.
* (S)-3-Hydroxybutanoyl-CoA <=> Acetoacetyl-CoA. (S)-3-Hydroxybutanoyl-CoA + NAD+ <=> Acetoacetyl-CoA + NADH + H+ (R01975, EC 1.1.1.35). Catalysed by 3-hydroxyacyl-CoA dehydrogenase / enoyl-CoA hydratase / 3-hydroxybutyryl-CoA epimerase: JL11_01280.
* Acetoacetyl-CoA => Acetyl-CoA. 2 Acetyl-CoA <=> CoA + Acetoacetyl-CoA (R00238, EC 2.3.1.9). Catalysed by acetyl-CoA C-acetyltransferase: JL11_00550, JL11_01275, JL11_03180.
* 2-Oxoadipate => (R)-2-Hydroxyglutarate. 2-Oxoadipate + Oxygen <=> (R)-2-Hydroxyglutarate + CO2 (R13011, EC 1.13.11.93). Catalysed by 2-oxoadipate dioxygenase/decarboxylase: JL11_06640.
* [Dihydrolipoyllysine-residue succinyltransferase] S-glutaryldihydrolipoyllysine => Glutaryl-CoA. Glutaryl-CoA + Enzyme N6-(dihydrolipoyl)lysine <=> CoA + [Dihydrolipoyllysine-residue succinyltransferase] S-glutaryldihydrolipoyllysine (R02571, EC 2.3.1.61). Catalysed by 2-oxoglutarate dehydrogenase E2 component (dihydrolipoamide succinyltransferase): JL11_02520.
* Enzyme N6-(dihydrolipoyl)lysine => Enzyme N6-(lipoyl)lysine. Enzyme N6-(dihydrolipoyl)lysine + NAD+ <=> Enzyme N6-(lipoyl)lysine + NADH + H+ (R07618, EC 1.8.1.4). Catalysed by dihydrolipoyl dehydrogenase: JL11_03025, JL11_03605, JL11_10760, JL11_12155.
* D-Lysine <=> 6-Amino-2-oxohexanoate. D-Lysine + 2-Oxo acid <=> 6-Amino-2-oxohexanoate + D-Amino acid (R02851, EC 2.6.1.21). Catalysed by D-alanine transaminase: JL11_12270.

This pathway is Lysine degradation - Brevundimonas sp. DS20.
KEGG pathway brd00310
Class: Metabolism > Amino acid metabolism
